Valine, leucine and isoleucine degradation in Janibacter melonis
Subsystem of 262209.27 (emmamglass/ProbioticsAndWomensHealth), a genome-scale metabolic model of Janibacter melonis. It holds 21 reactions and 34 genes.
The model file names no subsystems; reactions are grouped by the subsystem or pathway that their identifiers have in BiGG, VMH, KEGG or MetaCyc, so a group may be only a fragment of its pathway.
Gene identifiers with a prefix, such as mcht:MCHIJ_42380, appear to be sequence matches in KEGG and can belong to other species.

1. (S)-3-Hydroxyisobutyryl-CoA hydro-lyase (rxn02949_c), EC 4.2.1.17
   Methacrylyl-CoA + H2O <=> (S)-3-Hydroxyisobutyryl-CoA  (cytosol)
   Genes: mcht:MCHIJ_42380 or puv:PUV_07640 or jme:EEW87_005325 or jme:EEW87_001590 or dex:HWD60_13890

2. Unsaturated Acyl-Coa Hydratase (rxn37861_c), EC 4.2.1.17
   2-methyl-3-hydroxy-butyryl-CoA <=> Tiglyl-CoA + H2O  (cytosol)
   Genes: mcht:MCHIJ_42380 or puv:PUV_07640 or jme:EEW87_005325 or jme:EEW87_001590 or dex:HWD60_13890

3. Methylmalonyl-Coa Epimerase (rxn01996_c), EC 5.1.99.1
   L-methylmalonyl-CoA <=> D-methylmalonyl-CoA  (cytosol)
   Genes: gjf:M493_12070 or smaz:LH19_07965 or jme:EEW87_010480 or oan:Oant_2407

4. Valine Transaminase (rxn38055_c), EC 2.6.1.42, 2.6.1.6
   L-Valine + 2-Oxoglutarate <=> 3-Methyl-2-oxobutanoate + L-Glutamate  (cytosol)
   Genes: jme:EEW87_010200 or jme:EEW87_008050

5. Isoleucine Transaminase (rxn38053_c), EC 2.6.1.42
   L-Isoleucine + 2-Oxoglutarate <=> 3MOP + L-Glutamate  (cytosol)
   Genes: jme:EEW87_010200 or jme:EEW87_008050

6. BRANCHED-CHAINAMINOTRANSFERLEU-RXN (rxn38054_c), EC 2.6.1.42, 2.6.1.6, 2.6.1.67
   L-Leucine + 2-Oxoglutarate <=> 4MOP + L-Glutamate  (cytosol)
   Genes: jme:EEW87_010200 or jme:EEW87_008050

7. L-3-Amino-isobutanoate:2-oxoglutarate aminotransferase (rxn02926_c), EC 2.6.1.22
   2-Oxoglutarate + L-3-Amino-isobutyrate <=> L-Glutamate + 3-Oxo-2-methylpropanoate  (cytosol)
   Genes: jme:EEW87_013300

8. (S)-Methylmalonate semialdehyde:NAD+ oxidoreductase (rxn32720_c), EC 1.2.1.3
   H2O + NAD + 3-Oxo-2-methylpropanoate <=> Methylmalonate + NADH + 2 H+  (cytosol)
   Genes: sld:T261_0279

9. 3-methyl-2-oxobutanoate dehydrogenase, 4-Methyl-2-oxopentanoate transforming (rxn35554_c), EC 1.2.4.4
   TPP + H+ + 4MOP <=> 3-Methyl-1-hydroxybutyl-TPP + CO2  (cytosol)
   Genes: sta:STHERM_c19760

10. 3-methyl-2-oxobutanoate dehydrogenase, 3-Methyl-2-oxopentanoate transforming (rxn35553_c), EC 1.2.4.4
   TPP + H+ + 3MOP <=> 2-Methyl-1-hydroxybutyl-TPP + CO2  (cytosol)
   Genes: sta:STHERM_c19760

11. 3-methyl-2-oxobutanoate dehydrogenase (rxn35549_c), EC 1.2.4.4
   TPP + H+ + 3-Methyl-2-oxobutanoate <=> CO2 + 2-Methyl-1-hydroxypropyl-TPP  (cytosol)
   Genes: sta:STHERM_c19760

12. 3-methyl-2-oxobutanoate dehydrogenase, 2-Methyl-1-hydroxypropyl-ThPP transforming (rxn35551_c), EC 1.2.4.4
   2-Methyl-1-hydroxypropyl-TPP + Lipoamide <=> TPP + S-(2-Methylpropionyl)-dihydrolipoamide  (cytosol)
   Genes: sta:STHERM_c19760

13. (R)-Methylmalonyl-Coa Coa-Carbonylmutase (rxn20202_c), EC 5.4.99.2
   L-methylmalonyl-CoA <=> Succinyl-CoA  (cytosol)
   Genes: jme:EEW87_011745 or pfla:Pflav_041560 or jme:EEW87_011750

14. Isovaleryl-Coa Dehydrogenase (rxn27956_c), EC 1.3.8.4, 1.3.99.10, 1.3.99.3
   Isovaleryl-CoA + FAD <=> FADH2 + Dimethylacryloyl-CoA  (cytosol)
   Genes: pbf:CFX0092_A0395 or apre:CNX65_16675 or fre:Franean1_4497 or jme:EEW87_001785 or jme:EEW87_012170 or jme:EEW87_012115 or rop:ROP_26640 or rpa:RPA1710 or rha:RHA1_ro10306

15. Enoyl-Coa Hydratase, 3-Hydroxyisovaleryl-Coa Forming (rxn35541_c), EC 4.2.1.17
   Dimethylacryloyl-CoA + H2O <=> 3-Hydroxyisovaleryl-CoA  (cytosol)
   Genes: mcht:MCHIJ_42380 or puv:PUV_07640 or jme:EEW87_005325 or jme:EEW87_001590 or dex:HWD60_13890

16. (2S,3S)-3-hydroxy-2-methylbutanoyl-CoA:NAD+ oxidoreductase (rxn35545_c), EC 1.1.1.178, 1.1.1.35
   NAD + 2-methyl-3-hydroxy-butyryl-CoA <=> 2-Methylacetoacetyl-CoA + NADH + H+  (cytosol)
   Genes: puv:PUV_07640 or bsj:UP17_03735

17. Acetyl-Coa C-Acyltransferase (rxn33120_c), EC 2.3.1.16, 2.3.1.9
   CoA + 2-Methylacetoacetyl-CoA <=> Acetyl-CoA + Propionyl-CoA  (cytosol)
   Genes: jme:EEW87_008250

18. Propionyl-Coa Carboxylase (rxn20619_c), EC 6.4.1.3
   ATP + Propionyl-CoA + H2CO3 => ADP + Phosphate + H+ + D-methylmalonyl-CoA  (cytosol)
   Genes: jme:EEW87_003815 or jme:EEW87_005930 or jme:EEW87_003765 or jme:EEW87_003695

19. Methylmalonate-Semialdehyde Dehydrogenase (Acylating) (rxn35548_c), EC 1.2.1.27
   NAD + CoA + (2S)-2-methyl-3-oxopropanoate <=> NADH + CO2 + Propionyl-CoA  (cytosol)
   Genes: jme:EEW87_014895

20. 3-Hydroxy-2-methylpropanoate:NAD+ oxidoreductase (rxn35544_c), EC 1.1.1.31, 1.1.1.35
   (2R)-3-hydroxy-2-methylpropanoate + NAD <=> (2S)-2-methyl-3-oxopropanoate + NADH + H+  (cytosol)
   Genes: puv:PUV_07640

21. Methylglutaconyl-Coa Hydratase (rxn32471_c), EC 4.2.1.18
   HMG-CoA <=> 3-Methylglutaconyl-CoA + H2O  (cytosol)
   Genes: pasa:BAOM_1931

Genes: mcht:MCHIJ_42380, puv:PUV_07640, jme:EEW87_005325, jme:EEW87_001590, dex:HWD60_13890, gjf:M493_12070, smaz:LH19_07965, jme:EEW87_010480, oan:Oant_2407, jme:EEW87_010200, jme:EEW87_008050, jme:EEW87_011745, pfla:Pflav_041560, jme:EEW87_011750, pbf:CFX0092_A0395, apre:CNX65_16675, fre:Franean1_4497, jme:EEW87_001785, jme:EEW87_012170, jme:EEW87_012115, rop:ROP_26640, rpa:RPA1710, rha:RHA1_ro10306, bsj:UP17_03735, jme:EEW87_003815, jme:EEW87_005930, jme:EEW87_003765, jme:EEW87_003695, jme:EEW87_014895, sta:STHERM_c19760, pasa:BAOM_1931, jme:EEW87_008250, jme:EEW87_013300, sld:T261_0279